Vitamin B6 metabolism in Bradyrhizobium oligotrophicum S58
Subsystem of Path2Models BMID000000142600, a genome-scale metabolic model of Bradyrhizobium oligotrophicum S58. It holds 9 reactions and 6 genes.
The model assigns no subsystems; reactions are grouped by the KEGG pathway of their KEGG reaction, so a group may be only a fragment of its pathway. Arrows are two-way because the pipeline did not curate directions.

1. Pyridoxamine:oxygen oxidoreductase (deaminating), EC 1.4.3.5
   H2O + dioxygen + pyridoxaminium(1+) ⇌ NH4(+) + hydrogen peroxide + pyridoxal  (intracellular)
   Genes: pdxH

2. Pyridoxamine-5'-phosphate:oxygen oxidoreductase (deaminating), EC 1.4.3.5
   H2O + pyridoxamine 5'-phosphate(1-) + dioxygen ⇌ NH4(+) + pyridoxal 5'-phosphate + hydrogen peroxide  (intracellular)
   Genes: pdxH

3. Pyridoxine 5-phosphate:oxygen oxidoreductase, EC 1.4.3.5
   dioxygen + pyridoxine 5'-phosphate(2-) ⇌ pyridoxal 5'-phosphate + hydrogen peroxide  (intracellular)
   Genes: pdxH

4. Pyridoxine:oxygen oxidoreductase (deaminating), EC 1.1.3.12, 1.4.3.5
   dioxygen + pyridoxine ⇌ hydrogen peroxide + pyridoxal  (intracellular)
   Genes: pdxH

5. Pyridoxine:NADP+ 4-oxidoreductase, EC 1.1.1.65
   H(+) + pyridoxal + NADPH ⇌ pyridoxine + NADP(+)  (intracellular)
   Genes: pdxH

6. NAD-dependent threonine 4-phosphate dehydrogenase, EC 1.1.1.262
   2 H(+) + NADH(2-) + (2S)-2-amino-3-oxo-4-(phosphonatooxy)butanoate ⇌ 4-(phosphonooxy)-L-threonine + NAD(+)  (intracellular)
   Genes: pdxA

7. O-Phospho-4-hydroxy-L-threonine phospho-lyase (adding water), EC 4.2.3.1
   H2O + 4-(phosphonooxy)-L-threonine ⇌ 4-hydroxy-L-threonine + phosphate  (intracellular)
   Genes: thrC or S58_RS17400

8. O-Phospho-4-hydroxy-L-threonine:2-oxoglutarate aminotransferase, EC 2.6.1.52
   2-oxoglutarate + 4-(phosphonooxy)-L-threonine ⇌ (R)-3-hydroxy-2-oxo-4-(phosphonatoooxy)butanoate + L-glutamate  (intracellular)
   Genes: S58_RS30005

9. pyridoxine 5'-phosphate synthase, EC 2.6.99.2
   H(+) + 2 H2O + pyridoxine 5'-phosphate(2-) + phosphate ⇌ 3-ammonio-2-oxopropyl phosphate(1-) + 1-deoxy-D-xylulose 5-phosphate(2-)  (intracellular)
   Genes: S58_RS16050